Exchange and demand reactions in Alistipes sp. 56_sp_Nov_56_25
Subsystem of 1896969.0 (lanl/friendlyNets), a genome-scale metabolic model of Alistipes sp. 56_sp_Nov_56_25. It holds 61 reactions.

Boundary reactions, extracellular space, both ways: H+; Adenosine; Pb; Deoxyuridine; PPi; Cd2+; Cbl; Inosine; Cytidine; Ca2+; Cu2+; Glycerol-3-phosphate; Thymidine; chromate; K+; Glycerol; Phosphate; Deoxyadenosine; Zn2+; Uridine; Deoxycytidine; Xylose; Deoxyguanosine; Glucuronate; Deoxyinosine; D-Galacturonate; Fe2+; Formate; Na+; Co2+; Guanosine; Cl-; Hg2+; Mg; Vitamin B12; Adenine; Calomide; Oxalate; H2O; fe3; O2; CO2.

Boundary reactions, cytosol, leaves the system: Biomass; glycogen(n-1); S-Adenosyl-4-methylthio-2-oxobutanoate.

Boundary reactions, extracellular space, enters the system: Mn2+; Folate; Myristic acid; L-Tryptophan; Thiamine phosphate; Tetrathionate; GSH; 8-Amino-7-oxononanoate; Heme; Dephospho-CoA; Glycogen; S-Adenosyl-L-methionine; 1,2-Diacyl-sn-glycerol dioctadecanoyl; L-Cystine; Chitobiose.

Boundary reactions, extracellular space, leaves the system: 7-8-Diaminononanoate.